One subsystem of AGORA2 Acinetobacter baumannii AB 2008 15 45, a genome-scale metabolic model of Acinetobacter baumannii AB 2008 15 45, version 2.01: 18 reactions and 6 genes.

reaction | equation | compartment | EC | gene rule | PMID
Hydrolysis of L-alanyl-L-aspartate | L-alanyl-L-aspartate + H2O <=> L-alanine + L-aspartate | cytosol | 3.4.11.23 | (B752_RS0113890 or B752_RS0100355) or B752_RS0105675 or (B752_RS0118845 or B752_RS0118455) or B752_RS0113615 | -
Hydrolysis of L-alanyl-L-glutamine | L-alanyl-L-glutamine + H2O <=> L-alanine + L-glutamine | cytosol | 3.4.11.23 | (B752_RS0100355 or B752_RS0113890) or B752_RS0105675 or (B752_RS0118845 or B752_RS0118455) or B752_RS0113615 | -
Hydrolysis of L-alanyl-L-glutamate | L-alanyl-L-glutamate + H2O <=> L-alanine + L-glutamate | cytosol | 3.4.11.23 | (B752_RS0100355 or B752_RS0113890) or B752_RS0105675 or (B752_RS0118845 or B752_RS0118455) or B752_RS0113615 | -
Hydrolysis of L-alanylglycine | L-alanylglycine + H2O <=> L-alanine + Glycine | cytosol | 3.4.11.23 | (B752_RS0100355 or B752_RS0113890) or B752_RS0105675 or (B752_RS0118845 or B752_RS0118455) or B752_RS0113615 | -
Hydrolysis of L-alanyl-L-histidine | L-alanyl-L-histidine + H2O <=> L-alanine + L-histidine | cytosol | 3.4.11.23 | (B752_RS0100355 or B752_RS0113890) or B752_RS0105675 or (B752_RS0118845 or B752_RS0118455) or B752_RS0113615 | -
Hydrolysis of L-alanyl-L-leucine | L-alanyl-L-leucine + H2O <=> L-alanine + L-leucine | cytosol | 3.4.11.23 | (B752_RS0113890 or B752_RS0100355) or B752_RS0105675 or (B752_RS0118845 or B752_RS0118455) or B752_RS0113615 | -
Hydrolysis of L-alanyl-L-threonine | L-alanyl-L-threonine + H2O <=> L-alanine + L-threonine | cytosol | 3.4.11.23 | (B752_RS0113890 or B752_RS0100355) or B752_RS0105675 or (B752_RS0118455 or B752_RS0118845) or B752_RS0113615 | -
Hydrolysis of L-methionyl-L-alanine | H2O + L-methionyl-L-alanine <=> L-alanine + L-methionine | cytosol | 3.4.11.23 | (B752_RS0113890 or B752_RS0100355) or B752_RS0105675 or (B752_RS0118845 or B752_RS0118455) or B752_RS0113615 | -
Hydrolysis of Glycyl-L-methionine | Glycyl-L-methionine + H2O <=> Glycine + L-methionine | cytosol | 3.4.11.23 | (B752_RS0113890 or B752_RS0100355) or B752_RS0105675 or (B752_RS0118845 or B752_RS0118455) or B752_RS0113615 | -
Hydrolysis of Glycyl-L-asparagine | Glycyl-L-asparagine + H2O <=> L-asparagine + Glycine | cytosol | 3.4.11.23 | (B752_RS0100355 or B752_RS0113890) or B752_RS0105675 or (B752_RS0118455 or B752_RS0118845) or B752_RS0113615 | -
Hydrolysis of Glycyl-L-aspartate | Glycyl-L-aspartate + H2O <=> L-aspartate + Glycine | cytosol | 3.4.11.23 | (B752_RS0113890 or B752_RS0100355) or B752_RS0105675 or (B752_RS0118455 or B752_RS0118845) or B752_RS0113615 | -
Hydrolysis of Glycyl-L-glutamine | Glycyl-L-glutamine + H2O <=> L-glutamine + Glycine | cytosol | 3.4.11.23 | (B752_RS0113890 or B752_RS0100355) or B752_RS0105675 or (B752_RS0118845 or B752_RS0118455) or B752_RS0113615 | -
Hydrolysis of Glycyl-L-glutamate | Glycyl-L-glutamate + H2O <=> L-glutamate + Glycine | cytosol | 3.4.11.23 | (B752_RS0113890 or B752_RS0100355) or B752_RS0105675 or (B752_RS0118455 or B752_RS0118845) or B752_RS0113615 | -
Hydrolysis of Glycylleucine | Glycylleucine + H2O <=> Glycine + L-leucine | cytosol | 3.4.11.2 | (B752_RS0100355 or B752_RS0113890) or B752_RS0105675 or (B752_RS0118845 or B752_RS0118455) or B752_RS0113615 | -
Hydrolysis of Glycylphenylalanine | Glycylphenylalanine + H2O <=> Glycine + L-phenylalanine | cytosol | 3.4.11.2 | (B752_RS0100355 or B752_RS0113890) or B752_RS0105675 or (B752_RS0118455 or B752_RS0118845) or B752_RS0113615 | -
Hydrolysis of Prolylglycine | Glycylproline + H2O <=> Glycine + L-proline | cytosol | 3.4.13.18 | (B752_RS0113890 or B752_RS0100355) or B752_RS0105675 or (B752_RS0118845 or B752_RS0118455) or B752_RS0113615 | -
Hydrolysis of Glycyl-L-tyrosine | Glycyl-L-tyrosine + H2O <=> Glycine + L-tyrosine | cytosol | 3.4.11.23 | (B752_RS0113890 or B752_RS0100355) or B752_RS0105675 or (B752_RS0118455 or B752_RS0118845) or B752_RS0113615 | -
Gly-Cys aminopeptidase | Gly-Cys + H2O => L-cysteine + Glycine | cytosol | - | (B752_RS0113890 or B752_RS0100355) or B752_RS0105675 or (B752_RS0118455 or B752_RS0118845) or B752_RS0113615 | -

Genes: B752_RS0113890, B752_RS0100355, B752_RS0105675, B752_RS0118845, B752_RS0118455, B752_RS0113615

Subsystem: Peptide metabolism